AGORA2 Streptococcus pneumoniae 4027 06: Purine synthesis
Organism: Streptococcus pneumoniae 4027 06
11 reactions and 10 genes.

reaction | equation | compartment | EC | gene rule | PMID
ADSL1r: adenylsuccinate lyase | N6-(1,2-Dicarboxyethyl)-AMP <=> AMP + Fumarate | cytosol | 4.3.2.2 | SPAR123_RS03770 | -
ADSL2r: adenylosuccinate lyase | (S)-2-[5-Amino-1-(5-phospho-D-ribosyl)imidazole-4-carboxamido]succinate <=> 5-Amino-1-(5-Phospho-D-ribosyl)imidazole-4-carboxamide + Fumarate | cytosol | 4.3.2.2 | SPAR123_RS03770 | -
AICART: Phosphoribosylaminoimidazolecarboxamide Formyltransferase | 10-Formyltetrahydrofolate + 5-Amino-1-(5-Phospho-D-ribosyl)imidazole-4-carboxamide <=> 5-Formamido-1-(5-phospho-D-ribosyl)imidazole-4-carboxamide + 5,6,7,8-Tetrahydrofolate | cytosol | 2.1.2.3 | 760864.3.58_12.peg | -
IMPC: IMP Cyclohydrolase | H2O + IMP <=> 5-Formamido-1-(5-phospho-D-ribosyl)imidazole-4-carboxamide | cytosol | 2.1.2.3, 3.5.4.10 | 760864.3.58_12.peg | -
GLUPRT: Glutamine Phosphoribosyldiphosphate Amidotransferase | L-glutamine + H2O + 5-Phospho-alpha-D-ribose 1-diphosphate => L-glutamate + Diphosphate + 5-Phospho-beta-D-ribosylamine | cytosol | 2.4.2.14 | 760864.3.54.peg | -
PRAGS: phosphoribosylglycinamide synthetase | ATP + Glycine + 5-Phospho-beta-D-ribosylamine => ADP + N1-(5-Phospho-D-ribosyl)glycinamide + H+ + phosphate | cytosol | 6.3.4.13 | 760864.3.59.peg | -
GARFTi: phosphoribosylglycinamide formyltransferase, irreversible | 10-Formyltetrahydrofolate + N1-(5-Phospho-D-ribosyl)glycinamide => N2-Formyl-N1-(5-phospho-D-ribosyl)glycinamide + H+ + 5,6,7,8-Tetrahydrofolate | cytosol | 2.1.2.2 | 760864.3.56_3.peg | -
PRFGS: Phosphoribosylformylglycinamidine Synthase | ATP + N2-Formyl-N1-(5-phospho-D-ribosyl)glycinamide + L-glutamine + H2O => ADP + 2-(Formamido)-N1-(5-phospho-D-ribosyl)acetamidine + L-glutamate + H+ + phosphate | cytosol | 6.3.5.3 | 760864.3.53_5_6.peg or 760864.3.53_5_6.peg | -
PRAIS: phosphoribosylaminoimidazole synthase | ATP + 2-(Formamido)-N1-(5-phospho-D-ribosyl)acetamidine => ADP + 5-amino-1-(5-phospho-D-ribosyl)imidazole + 2 H+ + phosphate | cytosol | 6.3.3.1 | 760864.3.55_8.peg | -
AIRC4: Phosphoribosylaminoimidazole carboxylase | 5-amino-1-(5-phospho-D-ribosyl)imidazole + ATP + Bicarbonate => 5-amino-1-(5-phospho-D-ribosyl)imidazole-4-carboxylate + ADP + H+ + phosphate | cytosol | 4.1.1.21 | 760864.3.61_22.peg or 760864.3.62_9.peg | -
PRASCSi: phosphoribosylaminoimidazolesuccinocarboxamide synthase | 5-amino-1-(5-phospho-D-ribosyl)imidazole-4-carboxylate + L-aspartate + ATP => (S)-2-[5-Amino-1-(5-phospho-D-ribosyl)imidazole-4-carboxamido]succinate + ADP + H+ + phosphate | cytosol | 6.3.2.6 | 760864.3.52_10.peg | -